AGORA2 Streptococcus agalactiae BSU174: Purine synthesis
Organism: Streptococcus agalactiae BSU174
11 reactions and 11 genes.

reaction | equation | compartment | EC | gene rule | PMID
ADSL1r: adenylsuccinate lyase | N6-(1,2-Dicarboxyethyl)-AMP <=> AMP + Fumarate | cytosol | 4.3.2.2 | (SAG0107_RS118640 or WP_000572890.1) or (SAG0107_RS118640 or WP_000572890.1) | -
ADSL2r: adenylosuccinate lyase | (S)-2-[5-Amino-1-(5-phospho-D-ribosyl)imidazole-4-carboxamido]succinate <=> 5-Amino-1-(5-Phospho-D-ribosyl)imidazole-4-carboxamide + Fumarate | cytosol | 4.3.2.2 | (SAG0107_RS118640 or WP_000572890.1) or (SAG0107_RS118640 or WP_000572890.1) | -
AICART: Phosphoribosylaminoimidazolecarboxamide Formyltransferase | 10-Formyltetrahydrofolate + 5-Amino-1-(5-Phospho-D-ribosyl)imidazole-4-carboxamide <=> 5-Formamido-1-(5-phospho-D-ribosyl)imidazole-4-carboxamide + 5,6,7,8-Tetrahydrofolate | cytosol | 2.1.2.3 | 1105234.3.392_12.peg | -
IMPC: IMP Cyclohydrolase | Water + IMP <=> 5-Formamido-1-(5-phospho-D-ribosyl)imidazole-4-carboxamide | cytosol | 2.1.2.3, 3.5.4.10 | 1105234.3.392_12.peg | -
GLUPRT: Glutamine Phosphoribosyldiphosphate Amidotransferase | L-glutamine + Water + 5-Phospho-alpha-D-ribose 1-diphosphate => L-glutamate + Diphosphate + 5-Phospho-beta-D-ribosylamine | cytosol | 2.4.2.14 | 1105234.3.396.peg | -
PRAGS: phosphoribosylglycinamide synthetase | ATP + Glycine + 5-Phospho-beta-D-ribosylamine => ADP + N1-(5-Phospho-D-ribosyl)glycinamide + proton + hydrogenphosphate | cytosol | 6.3.4.13 | 1105234.3.379.peg | -
GARFTi: phosphoribosylglycinamide formyltransferase, irreversible | 10-Formyltetrahydrofolate + N1-(5-Phospho-D-ribosyl)glycinamide => N2-Formyl-N1-(5-phospho-D-ribosyl)glycinamide + proton + 5,6,7,8-Tetrahydrofolate | cytosol | 2.1.2.2 | 1105234.3.394_3.peg | -
PRFGS: Phosphoribosylformylglycinamidine Synthase | ATP + N2-Formyl-N1-(5-phospho-D-ribosyl)glycinamide + L-glutamine + Water => ADP + 2-(Formamido)-N1-(5-phospho-D-ribosyl)acetamidine + L-glutamate + proton + hydrogenphosphate | cytosol | 6.3.5.3 | 1105234.3.397_5_6.peg or 1105234.3.397_5_6.peg | -
PRAIS: phosphoribosylaminoimidazole synthase | ATP + 2-(Formamido)-N1-(5-phospho-D-ribosyl)acetamidine => ADP + 5-amino-1-(5-phospho-D-ribosyl)imidazole + 2 proton + hydrogenphosphate | cytosol | 6.3.3.1 | 1105234.3.395_8.peg | -
AIRC4: Phosphoribosylaminoimidazole carboxylase | 5-amino-1-(5-phospho-D-ribosyl)imidazole + ATP + Bicarbonate => 5-amino-1-(5-phospho-D-ribosyl)imidazole-4-carboxylate + ADP + proton + hydrogenphosphate | cytosol | 4.1.1.21 | 1105234.3.377_15.peg or 1105234.3.378_22.peg | -
PRASCSi: phosphoribosylaminoimidazolesuccinocarboxamide synthase | 5-amino-1-(5-phospho-D-ribosyl)imidazole-4-carboxylate + L-aspartate + ATP => (S)-2-[5-Amino-1-(5-phospho-D-ribosyl)imidazole-4-carboxamido]succinate + ADP + proton + hydrogenphosphate | cytosol | 6.3.2.6 | 1105234.3.398_10.peg | -